One subsystem of Post-synaptic neuron GSMM (SchroederLabWSU/ecMMU1868-TPS), a genome-scale metabolic model of Mus musculus: 253 reactions and 87 genes (part 1 of 2).

- D-Glucose 6-Phosphate + 1.76308 prot_Q9JHU9 → 1D-Myo-Inositol 1-Phosphate in the cytoplasm. Myo Inositol 1 phosphate synthase (EC 5.5.1.4), encoded by Isyna1. MetaNetX MNXR101571.
- H2O + 1D-Myo-Inositol 1-Phosphate + 17.6134 prot_O55023 → Myo-Inositol + Orthophosphate in the cytoplasm. Myo-inositol 1-phosphatase (EC 3.1.3.25), encoded by Impa1. Rhea 27670, 27671; KEGG R01185; MetaNetX MNXR101570.
- Myo-Inositol + Oxygen + 50.34 prot_Q9QXN5 → D-Glucuronate + H2O + H+ in the cytoplasm. Myo-Inositol:oxygen oxidoreductase (EC 1.13.99.1), encoded by Miox. Rhea 23696, 23697; KEGG R01184; MetaNetX MNXR100839.
- H2O + 1D-Myo-Inositol 1-Phosphate + 18.3542 prot_Q91UZ5 → Myo-Inositol + Orthophosphate in the cytoplasm. Myo-inositol 1-phosphatase (EC 3.1.3.25), encoded by Impa2. Rhea 27670, 27671; KEGG R01185; MetaNetX MNXR101570.
- H2O + 1D-Myo-Inositol 1-Phosphate + 0.472242 prot_Q8C489 → Myo-Inositol + Orthophosphate in the cytoplasm. Myo-inositol 1-phosphatase (EC 3.1.3.25), encoded by Mtmr1. Rhea 27670, 27671; KEGG R01185; MetaNetX MNXR101570.
- H2O + 1D-Myo-Inositol 1-Phosphate + 0.0609626 prot_B8JJF6 → Myo-Inositol + Orthophosphate in the cytoplasm. Myo-inositol 1-phosphatase (EC 3.1.3.25), encoded by Mtmr2. Rhea 27670, 27671; KEGG R01185; MetaNetX MNXR101570.
- D-Glucose 6-Phosphate + 1.76308 prot_Q9JHU9 → 1D-Myo-Inositol 3-Phosphate in the cytoplasm. 1D-myo-inositol-3-phosphate lyase (isomerizing) (EC 5.5.1.4), encoded by Isyna1. Rhea 10716, 10717; KEGG R07324; MetaNetX MNXR101575.
- H2O + 1D-Myo-Inositol 3-Phosphate + 17.6134 prot_O55023 → Myo-Inositol + Orthophosphate in the cytoplasm. 1D-myo-Inositol 3-phosphate phosphohydrolase (EC 3.1.3.25), encoded by Impa1. Rhea 30739, 30740; KEGG R01187; MetaNetX MNXR101574.
- H2O + 1D-Myo-Inositol 3-Phosphate + 18.3542 prot_Q91UZ5 → Myo-Inositol + Orthophosphate in the cytoplasm. 1D-myo-Inositol 3-phosphate phosphohydrolase (EC 3.1.3.25), encoded by Impa2. Rhea 30739, 30740; KEGG R01187; MetaNetX MNXR101574.
- H2O [nucleus] + 5-Diphosphoinositol Pentakisphosphate [nucleus] + 478.185 prot_Q80V72 [cytoplasm] → H+ [nucleus] + Myo-Inositol Hexakisphosphate [nucleus] + Orthophosphate [nucleus]. 5-diphosphoinositol-1,2,3,4,6-pentakisphosphate diphosphohydrolase, nuclear (EC 3.6.1.52), encoded by Ip6k2. KEGG R05779; MetaNetX MNXR103044.
- H2O [nucleus] + 5-Diphosphoinositol Pentakisphosphate [nucleus] + 456.546 prot_Q6PD10 [cytoplasm] → H+ [nucleus] + Myo-Inositol Hexakisphosphate [nucleus] + Orthophosphate [nucleus]. 5-diphosphoinositol-1,2,3,4,6-pentakisphosphate diphosphohydrolase, nuclear (EC 3.6.1.52), encoded by Ip6k1. KEGG R05779; MetaNetX MNXR103044.
- H2O [nucleus] + 5-Diphosphoinositol Pentakisphosphate [nucleus] + 411.278 prot_Q8BWD2 [cytoplasm] → H+ [nucleus] + Myo-Inositol Hexakisphosphate [nucleus] + Orthophosphate [nucleus]. 5-diphosphoinositol-1,2,3,4,6-pentakisphosphate diphosphohydrolase, nuclear (EC 3.6.1.52), encoded by Ip6k3. KEGG R05779; MetaNetX MNXR103044.
- H2O + 1-Phosphatidyl-1D-Myo-Inositol 3,5-Bisphosphate + 0.630888 prot_I6L9A6 → 1-Phosphatidyl-1D-Myo-Inositol 3-Phosphate + Orthophosphate in the cytoplasm. HMR 6545, encoded by Mtmr7.
- ATP + 1-Phosphatidyl-1D-Myo-Inositol 3-Phosphate + 4.31949 prot_A0A494BBQ4 → ADP + H+ + 1-Phosphatidyl-1D-Myo-Inositol 3,4-Bisphosphate in the cytoplasm. Phosphatidylinositol 3-phosphate 4-kinase, encoded by Pi4k2a. MetaNetX MNXR102706.
- H2O + 1-Phosphatidyl-1D-Myo-Inositol 3,4-Bisphosphate + 1.02226 prot_A0A0A6YXS5 → 1-Phosphatidyl-1D-Myo-Inositol 3-Phosphate + Orthophosphate in the cytoplasm. 1-Phosphatidyl-1D-Myo-Inositol-3, 4-Bisphosphate 4-Phosphohydrolase, encoded by Inpp4a.
- ATP + 1-Phosphatidyl-1D-Myo-Inositol 3-Phosphate + 23.2005 prot_A0A140T8I9 → ADP + H+ + 1-Phosphatidyl-1D-Myo-Inositol 3,4-Bisphosphate in the cytoplasm. Phosphatidylinositol 3-phosphate 4-kinase, encoded by Pi4ka. MetaNetX MNXR102706.
- H2O + 1-Phosphatidyl-1D-Myo-Inositol 3,4-Bisphosphate + 2.94097 prot_Q1A6V0 → 1-Phosphatidyl-1D-Myo-Inositol 3-Phosphate + Orthophosphate in the cytoplasm. 1-Phosphatidyl-1D-Myo-Inositol-3, 4-Bisphosphate 4-Phosphohydrolase, encoded by Inpp4b.
- ATP + 1-Phosphatidyl-1D-Myo-Inositol 3-Phosphate + 4.05575 prot_D3YUY3 → ADP + H+ + 1-Phosphatidyl-1D-Myo-Inositol 3,4-Bisphosphate in the cytoplasm. Phosphatidylinositol 3-phosphate 4-kinase, encoded by Pip5k1a. MetaNetX MNXR102706.
- H2O + 1-Phosphatidyl-1D-Myo-Inositol 3,4-Bisphosphate + 0.138872 prot_A0A1B0GS38 → 1-Phosphatidyl-1D-Myo-Inositol 4-Phosphate + Orthophosphate in the cytoplasm. Phosphatidylinositol-3, 4, 5-Trisphosphate 3-Phosphatase, encoded by Tpte.
- ATP + 1-Phosphatidyl-1D-Myo-Inositol 4-Phosphate + 5.20371 prot_P26450 + 2.35858 prot_Q3TNJ8 → ADP + H+ + 1-Phosphatidyl-1D-Myo-Inositol 3,4-Bisphosphate in the cytoplasm. Phosphatidylinositol 4-phosphate 3-kinase, encoded by Pik3cb and Pik3r1. MetaNetX MNXR102746.
- H2O + 1-Phosphatidyl-1D-Myo-Inositol 3,4-Bisphosphate + 0.43463 prot_Q3UUT8 → 1-Phosphatidyl-1D-Myo-Inositol 4-Phosphate + Orthophosphate in the cytoplasm. Phosphatidylinositol-3, 4, 5-Trisphosphate 3-Phosphatase, encoded by Pten.
- ATP + 1-Phosphatidyl-1D-Myo-Inositol 4-Phosphate + 9.30933 prot_Q8C1V0 → ADP + H+ + 1-Phosphatidyl-1D-Myo-Inositol 3,4-Bisphosphate in the cytoplasm. Phosphatidylinositol 4-phosphate 3-kinase, encoded by Pik3c2g. MetaNetX MNXR102746.
- ATP + 1-Phosphatidyl-1D-Myo-Inositol 3,4-Bisphosphate + 4.05575 prot_D3YUY3 → ADP + H+ + 1-Phosphatidyl-1D-Myo-Inositol 3,4,5-Trisphosphate in the cytoplasm. Phosphatidylinositol 3,4-bisphosphate 5-kinase, encoded by Pip5k1a. MetaNetX MNXR102684.
- H2O + 1-Phosphatidyl-1D-Myo-Inositol 3,4,5-Trisphosphate + 0.00570986 prot_A0A1B0GS38 → 1-Phosphatidyl-1D-Myo-Inositol 3,5-Bisphosphate + Orthophosphate in the cytoplasm. Phosphatidylinositol-3, 4, 5-Trisphosphate 3-Phosphatase, encoded by Tpte.
- H2O + 1-Phosphatidyl-1D-Myo-Inositol 3,5-Bisphosphate + 5.34167 prot_Q9JM14 → 1-Phosphatidyl-1D-Myo-Inositol 3-Phosphate + Orthophosphate in the cytoplasm. HMR 6545, encoded by Nt5c.
- ATP + 1-Phosphatidyl-1D-Myo-Inositol 3-Phosphate + 5.53231 prot_F8WHW6 → ADP + H+ + 1-Phosphatidyl-1D-Myo-Inositol 3,4-Bisphosphate in the cytoplasm. Phosphatidylinositol 3-phosphate 4-kinase, encoded by Pip5k1c. MetaNetX MNXR102706.
- ATP + 1-Phosphatidyl-1D-Myo-Inositol 3,4-Bisphosphate + 5.53231 prot_F8WHW6 → ADP + H+ + 1-Phosphatidyl-1D-Myo-Inositol 3,4,5-Trisphosphate in the cytoplasm. Phosphatidylinositol 3,4-bisphosphate 5-kinase, encoded by Pip5k1c. MetaNetX MNXR102684.
- H2O + 1-Phosphatidyl-1D-Myo-Inositol 3,4,5-Trisphosphate + 0.181947 prot_Q3UUT8 → 1-Phosphatidyl-1D-Myo-Inositol 3,5-Bisphosphate + Orthophosphate in the cytoplasm. Phosphatidylinositol-3, 4, 5-Trisphosphate 3-Phosphatase, encoded by Pten.
- H2O + 1-Phosphatidyl-1D-Myo-Inositol 3,5-Bisphosphate + 8.33704 prot_Q3U4P6 → 1-Phosphatidyl-1D-Myo-Inositol 3-Phosphate + Orthophosphate in the cytoplasm. HMR 6545, encoded by Sgpp1.
- ATP + 1-Phosphatidyl-1D-Myo-Inositol 3-Phosphate + 4.45443 prot_P70181 → ADP + H+ + 1-Phosphatidyl-1D-Myo-Inositol 3,4-Bisphosphate in the cytoplasm. Phosphatidylinositol 3-phosphate 4-kinase, encoded by Pip5k1b. MetaNetX MNXR102706.
- ATP + 1-Phosphatidyl-1D-Myo-Inositol 3,4-Bisphosphate + 4.45443 prot_P70181 → ADP + H+ + 1-Phosphatidyl-1D-Myo-Inositol 3,4,5-Trisphosphate in the cytoplasm. Phosphatidylinositol 3,4-bisphosphate 5-kinase, encoded by Pip5k1b. MetaNetX MNXR102684.
- H2O + 1-Phosphatidyl-1D-Myo-Inositol 3,4,5-Trisphosphate + 0.181947 prot_Q3UUT8 → Phosphatidylinositol 4,5-Bisphosphate + Orthophosphate in the cytoplasm. Phosphatidylinositol-3,4,5-trisphosphate 3-phosphatase, encoded by Pten. MetaNetX MNXR102661.
- ATP + Phosphatidylinositol 4,5-Bisphosphate + 3.89424 prot_P26450 + 1.76506 prot_Q3TNJ8 → ADP + H+ + 1-Phosphatidyl-1D-Myo-Inositol 3,4,5-Trisphosphate in the cytoplasm. Phosphatidylinositol 4,5-bisphosphate 3-kinase, encoded by Pik3cb and Pik3r1. MetaNetX MNXR102714.
- H2O + 1-Phosphatidyl-1D-Myo-Inositol 3,4,5-Trisphosphate + 0.626035 prot_A0A0A0MQG5 → 1-Phosphatidyl-1D-Myo-Inositol 3,4-Bisphosphate + Orthophosphate in the cytoplasm. Phosphatidylinositol-3,4,5-trisphosphate 5-phosphatase, encoded by Inpp5b. MetaNetX MNXR102678.
- H2O + 1-Phosphatidyl-1D-Myo-Inositol 3,4,5-Trisphosphate + 0.0460488 prot_D3Z3P9 → 1-Phosphatidyl-1D-Myo-Inositol 3,4-Bisphosphate + Orthophosphate in the cytoplasm. Phosphatidylinositol-3,4,5-trisphosphate 5-phosphatase, encoded by Inpp5j. MetaNetX MNXR102678.
- H2O + 1-Phosphatidyl-1D-Myo-Inositol 3,4,5-Trisphosphate + 80.8458 prot_E9Q752 → 1-Phosphatidyl-1D-Myo-Inositol 3,4-Bisphosphate + Orthophosphate in the cytoplasm. Phosphatidylinositol-3,4,5-trisphosphate 5-phosphatase, encoded by Inpp5d. MetaNetX MNXR102678.
- H2O + 1-Phosphatidyl-1D-Myo-Inositol 3,4,5-Trisphosphate + 7.78466 prot_A0A1B0GR64 → 1-Phosphatidyl-1D-Myo-Inositol 3,4-Bisphosphate + Orthophosphate in the cytoplasm. Phosphatidylinositol-3,4,5-trisphosphate 5-phosphatase, encoded by Inppl1. MetaNetX MNXR102678.
- H2O + 1-Phosphatidyl-1D-Myo-Inositol 3,4,5-Trisphosphate + 579.966 prot_Q2VTA1 → 1-Phosphatidyl-1D-Myo-Inositol 3,4-Bisphosphate + Orthophosphate in the cytoplasm. Phosphatidylinositol-3,4,5-trisphosphate 5-phosphatase, encoded by Synj2. MetaNetX MNXR102678.
- H2O + 1-Phosphatidyl-1D-Myo-Inositol 3,4,5-Trisphosphate + 8.38541 prot_F6X9A4 → 1-Phosphatidyl-1D-Myo-Inositol 3,4-Bisphosphate + Orthophosphate in the cytoplasm. Phosphatidylinositol-3,4,5-trisphosphate 5-phosphatase, encoded by Inpp5e. MetaNetX MNXR102678.
- H2O + 1-Phosphatidyl-1D-Myo-Inositol 3,4,5-Trisphosphate + 4.7598 prot_A0A338P6C7 → 1-Phosphatidyl-1D-Myo-Inositol 3,4-Bisphosphate + Orthophosphate in the cytoplasm. Phosphatidylinositol-3,4,5-trisphosphate 5-phosphatase, encoded by Synj1. MetaNetX MNXR102678.
- H2O + 1-Phosphatidyl-1D-Myo-Inositol 3,4,5-Trisphosphate + 0.0389069 prot_Q7TNC9 → 1-Phosphatidyl-1D-Myo-Inositol 3,4-Bisphosphate + Orthophosphate in the cytoplasm. Phosphatidylinositol-3,4,5-trisphosphate 5-phosphatase, encoded by Inpp5a. MetaNetX MNXR102678.
- ATP + Phosphatidylinositol 4,5-Bisphosphate + 191212 prot_D3YY41 + 144995 prot_P26450 → ADP + H+ + 1-Phosphatidyl-1D-Myo-Inositol 3,4,5-Trisphosphate in the cytoplasm. Phosphatidylinositol 4,5-bisphosphate 3-kinase, encoded by Pik3ca and Pik3r1. MetaNetX MNXR102714.
- ATP + Phosphatidylinositol 4,5-Bisphosphate + 191212 prot_D3YY41 + 94572.9 prot_Q64143 → ADP + H+ + 1-Phosphatidyl-1D-Myo-Inositol 3,4,5-Trisphosphate in the cytoplasm. Phosphatidylinositol 4,5-bisphosphate 3-kinase, encoded by Pik3ca and Pik3r3. MetaNetX MNXR102714.
- ATP + Phosphatidylinositol 4,5-Bisphosphate + 1.76506 prot_Q3TNJ8 + 2.54002 prot_Q64143 → ADP + H+ + 1-Phosphatidyl-1D-Myo-Inositol 3,4,5-Trisphosphate in the cytoplasm. Phosphatidylinositol 4,5-bisphosphate 3-kinase, encoded by Pik3cb and Pik3r3. MetaNetX MNXR102714.
- ATP + Phosphatidylinositol 4,5-Bisphosphate + 41.8951 prot_B0QZL5 + 28.5144 prot_O08908 → ADP + H+ + 1-Phosphatidyl-1D-Myo-Inositol 3,4,5-Trisphosphate in the cytoplasm. Phosphatidylinositol 4,5-bisphosphate 3-kinase, encoded by Pik3cd and Pik3r2. MetaNetX MNXR102714.
- ATP + Phosphatidylinositol 4,5-Bisphosphate + 3.89424 prot_P26450 + 1.76506 prot_Q3TNJ8 → ADP + H+ + 1-Phosphatidyl-1D-Myo-Inositol 3,4,5-Trisphosphate in the cytoplasm. Phosphatidylinositol 4,5-bisphosphate 3-kinase, encoded by Pik3r1 and Pik3cb. MetaNetX MNXR102714.
- ATP + Phosphatidylinositol 4,5-Bisphosphate + 41.8951 prot_B0QZL5 + 19.1137 prot_Q64143 → ADP + H+ + 1-Phosphatidyl-1D-Myo-Inositol 3,4,5-Trisphosphate in the cytoplasm. Phosphatidylinositol 4,5-bisphosphate 3-kinase, encoded by Pik3cd and Pik3r3. MetaNetX MNXR102714.
- ATP + Phosphatidylinositol 4,5-Bisphosphate + 191212 prot_D3YY41 + 141087 prot_O08908 → ADP + H+ + 1-Phosphatidyl-1D-Myo-Inositol 3,4,5-Trisphosphate in the cytoplasm. Phosphatidylinositol 4,5-bisphosphate 3-kinase, encoded by Pik3r2 and Pik3ca. MetaNetX MNXR102714.
- ATP + Phosphatidylinositol 4,5-Bisphosphate + 41.8951 prot_B0QZL5 + 29.3042 prot_P26450 → ADP + H+ + 1-Phosphatidyl-1D-Myo-Inositol 3,4,5-Trisphosphate in the cytoplasm. Phosphatidylinositol 4,5-bisphosphate 3-kinase, encoded by Pik3cd and Pik3r1. MetaNetX MNXR102714.
- ATP + Phosphatidylinositol 4,5-Bisphosphate + 3.78928 prot_O08908 + 1.76506 prot_Q3TNJ8 → ADP + H+ + 1-Phosphatidyl-1D-Myo-Inositol 3,4,5-Trisphosphate in the cytoplasm. Phosphatidylinositol 4,5-bisphosphate 3-kinase, encoded by Pik3r2 and Pik3cb. MetaNetX MNXR102714.
- ATP + Phosphatidylinositol 4,5-Bisphosphate + 191212 prot_D3YY41 + 144995 prot_P26450 → ADP + H+ + 1-Phosphatidyl-1D-Myo-Inositol 3,4,5-Trisphosphate in the cytoplasm. Phosphatidylinositol 4,5-bisphosphate 3-kinase, encoded by Pik3r1 and Pik3ca. MetaNetX MNXR102714.
- ATP + Phosphatidylinositol 4,5-Bisphosphate + 0.124853 prot_B7ZNZ7 + 0.463482 prot_Q8C5Q7 → ADP + H+ + 1-Phosphatidyl-1D-Myo-Inositol 3,4,5-Trisphosphate in the cytoplasm. Phosphatidylinositol 4,5-bisphosphate 3-kinase, encoded by Hcst and Pik3cg. MetaNetX MNXR102714.
- ATP + Phosphatidylinositol 4,5-Bisphosphate + 1.51597 prot_A1A4T4 + 0.463482 prot_Q8C5Q7 → ADP + H+ + 1-Phosphatidyl-1D-Myo-Inositol 3,4,5-Trisphosphate in the cytoplasm. Phosphatidylinositol 4,5-bisphosphate 3-kinase, encoded by Pik3r5 and Pik3cg. MetaNetX MNXR102714.
- ATP + Phosphatidylinositol 4,5-Bisphosphate + 41.8951 prot_B0QZL5 + 29.3042 prot_P26450 → ADP + H+ + 1-Phosphatidyl-1D-Myo-Inositol 3,4,5-Trisphosphate in the cytoplasm. Phosphatidylinositol 4,5-bisphosphate 3-kinase, encoded by Pik3r1 and Pik3cd. MetaNetX MNXR102714.
- H2O + Phosphatidylinositol 4,5-Bisphosphate + 0.910841 prot_standard → 1-Phosphatidyl-1D-Myo-Inositol 5-Phosphate + Orthophosphate in the cytoplasm. Phosphatidylinositol-4,5-bisphosphate 4-phosphatase, no gene assigned. MetaNetX MNXR102716.
- H2O + 1-Phosphatidyl-1D-Myo-Inositol 5-Phosphate + 0.138872 prot_A0A1B0GS38 → 1-Phosphatidyl-1D-Myo-Inositol + Orthophosphate in the cytoplasm. Phosphatidylinositol-3, 4, 5-Trisphosphate 3-Phosphatase, encoded by Tpte.
- ATP + 1-Phosphatidyl-1D-Myo-Inositol + 52.7391 prot_P26450 + 23.9039 prot_Q3TNJ8 → ADP + H+ + 1-Phosphatidyl-1D-Myo-Inositol 3-Phosphate in the cytoplasm. Phosphatidylinositol 3-kinase, encoded by Pik3r1 and Pik3cb. MetaNetX MNXR102823.
- ATP + 1-Phosphatidyl-1D-Myo-Inositol 3-Phosphate + 1.86613 prot_Q6PB48 → ADP + H+ + 1-Phosphatidyl-1D-Myo-Inositol 3,4-Bisphosphate in the cytoplasm. Phosphatidylinositol 3-phosphate 4-kinase, encoded by Pi4kb. MetaNetX MNXR102706.
- ATP + 1-Phosphatidyl-1D-Myo-Inositol 3-Phosphate + 4.05575 prot_D3YUY3 → ADP + H+ + 1-Phosphatidyl-1D-Myo-Inositol 3,5-Bisphosphate in the cytoplasm. Phosphatidylinositol 3-phosphate 5-kinase, encoded by Pip5k1a. MetaNetX MNXR102709.
- H2O + 1-Phosphatidyl-1D-Myo-Inositol 3,5-Bisphosphate + 12.2252 prot_Q8BG15 → 1-Phosphatidyl-1D-Myo-Inositol 3-Phosphate + Orthophosphate in the cytoplasm. HMR 6545, encoded by Ctdspl2.
- ATP + 1-Phosphatidyl-1D-Myo-Inositol 3-Phosphate + 5.53231 prot_F8WHW6 → ADP + H+ + 1-Phosphatidyl-1D-Myo-Inositol 3,5-Bisphosphate in the cytoplasm. Phosphatidylinositol 3-phosphate 5-kinase, encoded by Pip5k1c. MetaNetX MNXR102709.
- H2O + 1-Phosphatidyl-1D-Myo-Inositol 3,5-Bisphosphate + 1.41386 prot_Q8BY76 → 1-Phosphatidyl-1D-Myo-Inositol 3-Phosphate + Orthophosphate in the cytoplasm. HMR 6545, encoded by Ptprq.
- ATP + 1-Phosphatidyl-1D-Myo-Inositol 3-Phosphate + 4.45443 prot_P70181 → ADP + H+ + 1-Phosphatidyl-1D-Myo-Inositol 3,5-Bisphosphate in the cytoplasm. Phosphatidylinositol 3-phosphate 5-kinase, encoded by Pip5k1b. MetaNetX MNXR102709.
- H2O + 1-Phosphatidyl-1D-Myo-Inositol 3,5-Bisphosphate + 123.105 prot_A0A0J9YUX2 → 1-Phosphatidyl-1D-Myo-Inositol 3-Phosphate + Orthophosphate in the cytoplasm. HMR 6545, encoded by Dusp11.
- H2O + 1-Phosphatidyl-1D-Myo-Inositol 3,5-Bisphosphate + 0.146702 prot_C9K102 → 1-Phosphatidyl-1D-Myo-Inositol 3-Phosphate + Orthophosphate in the cytoplasm. HMR 6545, encoded by Ptpdc1.
- H2O + 1-Phosphatidyl-1D-Myo-Inositol 3,5-Bisphosphate + 0.347569 prot_Q91WB2 → 1-Phosphatidyl-1D-Myo-Inositol 3-Phosphate + Orthophosphate in the cytoplasm. HMR 6545, encoded by Plpp7.
- H2O + 1-Phosphatidyl-1D-Myo-Inositol 3,5-Bisphosphate + 9.31667 prot_Q810K3 → 1-Phosphatidyl-1D-Myo-Inositol 3-Phosphate + Orthophosphate in the cytoplasm. HMR 6545, encoded by Sgpp2.
- H2O + 1-Phosphatidyl-1D-Myo-Inositol 3,5-Bisphosphate + 0.0981405 prot_A0A0N4SV39 → 1-Phosphatidyl-1D-Myo-Inositol 3-Phosphate + Orthophosphate in the cytoplasm. HMR 6545, encoded by Mtmr14.
- H2O + 1-Phosphatidyl-1D-Myo-Inositol 3,5-Bisphosphate + 0.786586 prot_A0A1B0GR64 → 1-Phosphatidyl-1D-Myo-Inositol 3-Phosphate + Orthophosphate in the cytoplasm. HMR 6545, encoded by Inppl1.
- H2O + 1-Phosphatidyl-1D-Myo-Inositol 3,5-Bisphosphate + 0.216003 prot_Q9DAK9 → 1-Phosphatidyl-1D-Myo-Inositol 3-Phosphate + Orthophosphate in the cytoplasm. HMR 6545, encoded by Phpt1.
- H2O + 1-Phosphatidyl-1D-Myo-Inositol 3,5-Bisphosphate + 0.566861 prot_A2AIW9 → 1-Phosphatidyl-1D-Myo-Inositol 3-Phosphate + Orthophosphate in the cytoplasm. HMR 6545, encoded by Pmpca.
- H2O + 1-Phosphatidyl-1D-Myo-Inositol 3,5-Bisphosphate + 0.15764 prot_A0A0J9YU13 → 1-Phosphatidyl-1D-Myo-Inositol 3-Phosphate + Orthophosphate in the cytoplasm. HMR 6545, encoded by Inpp5f.
- H2O + 1-Phosphatidyl-1D-Myo-Inositol 3,5-Bisphosphate + 5.92639 prot_Q8VCE6 → 1-Phosphatidyl-1D-Myo-Inositol 3-Phosphate + Orthophosphate in the cytoplasm. HMR 6545, encoded by Nt5m.
- H2O + 1-Phosphatidyl-1D-Myo-Inositol 3,5-Bisphosphate + 0.383382 prot_Q9D4F2 → 1-Phosphatidyl-1D-Myo-Inositol 3-Phosphate + Orthophosphate in the cytoplasm. HMR 6545, encoded by Plpp6.
- H2O + 1-Phosphatidyl-1D-Myo-Inositol 3,5-Bisphosphate + 16.0843 prot_A0A5F8MPK9 → 1-Phosphatidyl-1D-Myo-Inositol 3-Phosphate + Orthophosphate in the cytoplasm. HMR 6545, encoded by Sacm1l.
- H2O + 1-Phosphatidyl-1D-Myo-Inositol 3,5-Bisphosphate + 0.0200065 prot_Q9D967 → 1-Phosphatidyl-1D-Myo-Inositol 3-Phosphate + Orthophosphate in the cytoplasm. HMR 6545, encoded by Mdp1.
- H2O + 1-Phosphatidyl-1D-Myo-Inositol 3,5-Bisphosphate + 0.166601 prot_Q8C489 → 1-Phosphatidyl-1D-Myo-Inositol 3-Phosphate + Orthophosphate in the cytoplasm. HMR 6545, encoded by Mtmr1.
- H2O + 1-Phosphatidyl-1D-Myo-Inositol 3,5-Bisphosphate + 0.100211 prot_B8JJF6 → 1-Phosphatidyl-1D-Myo-Inositol 3-Phosphate + Orthophosphate in the cytoplasm. HMR 6545, encoded by Mtmr2.
- H2O + 1-Phosphatidyl-1D-Myo-Inositol 3,5-Bisphosphate + 16.4197 prot_Q8VE11 → 1-Phosphatidyl-1D-Myo-Inositol 3-Phosphate + Orthophosphate in the cytoplasm. HMR 6545, encoded by Mtmr6.
- H2O + 1-Phosphatidyl-1D-Myo-Inositol 3,5-Bisphosphate + 1.76687 prot_A0A2R8VHQ0 → 1-Phosphatidyl-1D-Myo-Inositol 3-Phosphate + Orthophosphate in the cytoplasm. HMR 6545, encoded by Tns2.
- H2O + 1-Phosphatidyl-1D-Myo-Inositol 3,5-Bisphosphate + 14.6227 prot_Q3UHB1 → 1-Phosphatidyl-1D-Myo-Inositol 3-Phosphate + Orthophosphate in the cytoplasm. HMR 6545, encoded by Nt5dc3.
- H2O + 1-Phosphatidyl-1D-Myo-Inositol 3,5-Bisphosphate + 756.855 prot_Q91WF7 → 1-Phosphatidyl-1D-Myo-Inositol 3-Phosphate + Orthophosphate in the cytoplasm. HMR 6545, encoded by Fig4.
- H2O + 1-Phosphatidyl-1D-Myo-Inositol 3,5-Bisphosphate + 0.494317 prot_A0A5F8MPS1 → 1-Phosphatidyl-1D-Myo-Inositol 3-Phosphate + Orthophosphate in the cytoplasm. HMR 6545, encoded by Plppr5.
- ATP + 1-Phosphatidyl-1D-Myo-Inositol 3,5-Bisphosphate + 4.45443 prot_P70181 → ADP + H+ + 1-Phosphatidyl-1D-Myo-Inositol 3,4,5-Trisphosphate in the cytoplasm. 1-Phosphatidylinositol-4-Phosphate 5-Kinase, encoded by Pip5k1b.
- ATP + 1-Phosphatidyl-1D-Myo-Inositol 3,5-Bisphosphate + 4.05575 prot_D3YUY3 → ADP + H+ + 1-Phosphatidyl-1D-Myo-Inositol 3,4,5-Trisphosphate in the cytoplasm. 1-Phosphatidylinositol-4-Phosphate 5-Kinase, encoded by Pip5k1a.
- ATP + 1-Phosphatidyl-1D-Myo-Inositol 3,5-Bisphosphate + 3.31817 prot_Q6U7H8 → ADP + H+ + 1-Phosphatidyl-1D-Myo-Inositol 3,4,5-Trisphosphate in the cytoplasm. 1-Phosphatidylinositol-4-Phosphate 5-Kinase, encoded by Pip5kl1.
- ATP + 1-Phosphatidyl-1D-Myo-Inositol 3,5-Bisphosphate + 5.53231 prot_F8WHW6 → ADP + H+ + 1-Phosphatidyl-1D-Myo-Inositol 3,4,5-Trisphosphate in the cytoplasm. 1-Phosphatidylinositol-4-Phosphate 5-Kinase, encoded by Pip5k1c.
- ATP + 1-Phosphatidyl-1D-Myo-Inositol + 28.532 prot_Q8C1V0 → ADP + H+ + 1-Phosphatidyl-1D-Myo-Inositol 3-Phosphate in the cytoplasm. Phosphatidylinositol 3-kinase, encoded by Pik3c2g. MetaNetX MNXR102823.
- ATP + 1-Phosphatidyl-1D-Myo-Inositol + 191212 prot_D3YY41 + 94572.9 prot_Q64143 → ADP + H+ + 1-Phosphatidyl-1D-Myo-Inositol 3-Phosphate in the cytoplasm. Phosphatidylinositol 3-kinase, encoded by Pik3ca and Pik3r3. MetaNetX MNXR102823.
- ATP + 1-Phosphatidyl-1D-Myo-Inositol + 52.7391 prot_P26450 + 23.9039 prot_Q3TNJ8 → ADP + H+ + 1-Phosphatidyl-1D-Myo-Inositol 3-Phosphate in the cytoplasm. Phosphatidylinositol 3-kinase, encoded by Pik3cb and Pik3r1. MetaNetX MNXR102823.
- ATP + 1-Phosphatidyl-1D-Myo-Inositol + 5.04234 prot_B7ZNZ7 + 18.7182 prot_Q8C5Q7 → ADP + H+ + 1-Phosphatidyl-1D-Myo-Inositol 3-Phosphate in the cytoplasm. Phosphatidylinositol 3-kinase, encoded by Hcst and Pik3cg. MetaNetX MNXR102823.
- ATP + 1-Phosphatidyl-1D-Myo-Inositol + 23.9039 prot_Q3TNJ8 + 34.3991 prot_Q64143 → ADP + H+ + 1-Phosphatidyl-1D-Myo-Inositol 3-Phosphate in the cytoplasm. Phosphatidylinositol 3-kinase, encoded by Pik3cb and Pik3r3. MetaNetX MNXR102823.
- ATP + 1-Phosphatidyl-1D-Myo-Inositol + 191212 prot_D3YY41 + 141087 prot_O08908 → ADP + H+ + 1-Phosphatidyl-1D-Myo-Inositol 3-Phosphate in the cytoplasm. Phosphatidylinositol 3-kinase, encoded by Pik3r2 and Pik3ca. MetaNetX MNXR102823.
- ATP + 1-Phosphatidyl-1D-Myo-Inositol + 30.2467 prot_D3YZ98 → ADP + H+ + 1-Phosphatidyl-1D-Myo-Inositol 3-Phosphate in the cytoplasm. Phosphatidylinositol 3-kinase, encoded by Pik3c3. MetaNetX MNXR102823.
- ATP + 1-Phosphatidyl-1D-Myo-Inositol + 41.8951 prot_B0QZL5 + 19.1137 prot_Q64143 → ADP + H+ + 1-Phosphatidyl-1D-Myo-Inositol 3-Phosphate in the cytoplasm. Phosphatidylinositol 3-kinase, encoded by Pik3cd and Pik3r3. MetaNetX MNXR102823.
- ATP + 1-Phosphatidyl-1D-Myo-Inositol + 191212 prot_D3YY41 + 144995 prot_P26450 → ADP + H+ + 1-Phosphatidyl-1D-Myo-Inositol 3-Phosphate in the cytoplasm. Phosphatidylinositol 3-kinase, encoded by Pik3r1 and Pik3ca. MetaNetX MNXR102823.
- ATP + 1-Phosphatidyl-1D-Myo-Inositol + 61.2242 prot_A1A4T4 + 18.7182 prot_Q8C5Q7 → ADP + H+ + 1-Phosphatidyl-1D-Myo-Inositol 3-Phosphate in the cytoplasm. Phosphatidylinositol 3-kinase, encoded by Pik3r5 and Pik3cg. MetaNetX MNXR102823.
- ATP + 1-Phosphatidyl-1D-Myo-Inositol + 191212 prot_D3YY41 + 144995 prot_P26450 → ADP + H+ + 1-Phosphatidyl-1D-Myo-Inositol 3-Phosphate in the cytoplasm. Phosphatidylinositol 3-kinase, encoded by Pik3ca and Pik3r1. MetaNetX MNXR102823.
- ATP + 1-Phosphatidyl-1D-Myo-Inositol + 41.8951 prot_B0QZL5 + 29.3042 prot_P26450 → ADP + H+ + 1-Phosphatidyl-1D-Myo-Inositol 3-Phosphate in the cytoplasm. Phosphatidylinositol 3-kinase, encoded by Pik3cd and Pik3r1. MetaNetX MNXR102823.
- ATP + 1-Phosphatidyl-1D-Myo-Inositol + 16.7417 prot_A0A6I8MWY4 → ADP + H+ + 1-Phosphatidyl-1D-Myo-Inositol 3-Phosphate in the cytoplasm. Phosphatidylinositol 3-kinase, encoded by Pik3c2b. MetaNetX MNXR102823.
- ATP + 1-Phosphatidyl-1D-Myo-Inositol + 4.13933 prot_Q3UWW7 → ADP + H+ + 1-Phosphatidyl-1D-Myo-Inositol 3-Phosphate in the cytoplasm. Phosphatidylinositol 3-kinase, encoded by Pik3c2a. MetaNetX MNXR102823.
- ATP + 1-Phosphatidyl-1D-Myo-Inositol + 41.8951 prot_B0QZL5 + 28.5144 prot_O08908 → ADP + H+ + 1-Phosphatidyl-1D-Myo-Inositol 3-Phosphate in the cytoplasm. Phosphatidylinositol 3-kinase, encoded by Pik3cd and Pik3r2. MetaNetX MNXR102823.
- ATP + 1-Phosphatidyl-1D-Myo-Inositol + 41.8951 prot_B0QZL5 + 29.3042 prot_P26450 → ADP + H+ + 1-Phosphatidyl-1D-Myo-Inositol 3-Phosphate in the cytoplasm. Phosphatidylinositol 3-kinase, encoded by Pik3r1 and Pik3cd. MetaNetX MNXR102823.
- ATP + 1-Phosphatidyl-1D-Myo-Inositol + 51.3176 prot_O08908 + 23.9039 prot_Q3TNJ8 → ADP + H+ + 1-Phosphatidyl-1D-Myo-Inositol 3-Phosphate in the cytoplasm. Phosphatidylinositol 3-kinase, encoded by Pik3r2 and Pik3cb. MetaNetX MNXR102823.
- ATP + 1-Phosphatidyl-1D-Myo-Inositol + 4.05575 prot_D3YUY3 → ADP + H+ + 1-Phosphatidyl-1D-Myo-Inositol 5-Phosphate in the cytoplasm. Phosphatidylinositol 5-kinase, encoded by Pip5k1a. MetaNetX MNXR102844.
- H2O + 1-Phosphatidyl-1D-Myo-Inositol 5-Phosphate + 0.43463 prot_Q3UUT8 → 1-Phosphatidyl-1D-Myo-Inositol + Orthophosphate in the cytoplasm. Phosphatidylinositol-3, 4, 5-Trisphosphate 3-Phosphatase, encoded by Pten.
- ATP + 1-Phosphatidyl-1D-Myo-Inositol + 5.53231 prot_F8WHW6 → ADP + H+ + 1-Phosphatidyl-1D-Myo-Inositol 5-Phosphate in the cytoplasm. Phosphatidylinositol 5-kinase, encoded by Pip5k1c. MetaNetX MNXR102844.
- ATP + 1-Phosphatidyl-1D-Myo-Inositol 5-Phosphate + 52.7391 prot_P26450 + 23.9039 prot_Q3TNJ8 → ADP + H+ + 1-Phosphatidyl-1D-Myo-Inositol 3,5-Bisphosphate in the cytoplasm. Phosphatidylinositol-5-phosphate 3-kinase, encoded by Pik3r1 and Pik3cb. MetaNetX MNXR102816.
- ATP + 1-Phosphatidyl-1D-Myo-Inositol 5-Phosphate + 191212 prot_D3YY41 + 144995 prot_P26450 → ADP + H+ + 1-Phosphatidyl-1D-Myo-Inositol 3,5-Bisphosphate in the cytoplasm. Phosphatidylinositol-5-phosphate 3-kinase, encoded by Pik3ca and Pik3r1. MetaNetX MNXR102816.
- ATP + 1-Phosphatidyl-1D-Myo-Inositol 5-Phosphate + 28.532 prot_Q8C1V0 → ADP + H+ + 1-Phosphatidyl-1D-Myo-Inositol 3,5-Bisphosphate in the cytoplasm. Phosphatidylinositol-5-phosphate 3-kinase, encoded by Pik3c2g. MetaNetX MNXR102816.
- ATP + 1-Phosphatidyl-1D-Myo-Inositol 5-Phosphate + 191212 prot_D3YY41 + 94572.9 prot_Q64143 → ADP + H+ + 1-Phosphatidyl-1D-Myo-Inositol 3,5-Bisphosphate in the cytoplasm. Phosphatidylinositol-5-phosphate 3-kinase, encoded by Pik3ca and Pik3r3. MetaNetX MNXR102816.
- ATP + 1-Phosphatidyl-1D-Myo-Inositol 5-Phosphate + 52.7391 prot_P26450 + 23.9039 prot_Q3TNJ8 → ADP + H+ + 1-Phosphatidyl-1D-Myo-Inositol 3,5-Bisphosphate in the cytoplasm. Phosphatidylinositol-5-phosphate 3-kinase, encoded by Pik3cb and Pik3r1. MetaNetX MNXR102816.
- ATP + 1-Phosphatidyl-1D-Myo-Inositol 5-Phosphate + 5.04234 prot_B7ZNZ7 + 18.7182 prot_Q8C5Q7 → ADP + H+ + 1-Phosphatidyl-1D-Myo-Inositol 3,5-Bisphosphate in the cytoplasm. Phosphatidylinositol-5-phosphate 3-kinase, encoded by Hcst and Pik3cg. MetaNetX MNXR102816.
- ATP + 1-Phosphatidyl-1D-Myo-Inositol 5-Phosphate + 23.9039 prot_Q3TNJ8 + 34.3991 prot_Q64143 → ADP + H+ + 1-Phosphatidyl-1D-Myo-Inositol 3,5-Bisphosphate in the cytoplasm. Phosphatidylinositol-5-phosphate 3-kinase, encoded by Pik3cb and Pik3r3. MetaNetX MNXR102816.
- ATP + 1-Phosphatidyl-1D-Myo-Inositol 5-Phosphate + 191212 prot_D3YY41 + 141087 prot_O08908 → ADP + H+ + 1-Phosphatidyl-1D-Myo-Inositol 3,5-Bisphosphate in the cytoplasm. Phosphatidylinositol-5-phosphate 3-kinase, encoded by Pik3r2 and Pik3ca. MetaNetX MNXR102816.
- ATP + 1-Phosphatidyl-1D-Myo-Inositol 5-Phosphate + 30.2467 prot_D3YZ98 → ADP + H+ + 1-Phosphatidyl-1D-Myo-Inositol 3,5-Bisphosphate in the cytoplasm. Phosphatidylinositol-5-phosphate 3-kinase, encoded by Pik3c3. MetaNetX MNXR102816.
- ATP + 1-Phosphatidyl-1D-Myo-Inositol 5-Phosphate + 41.8951 prot_B0QZL5 + 19.1137 prot_Q64143 → ADP + H+ + 1-Phosphatidyl-1D-Myo-Inositol 3,5-Bisphosphate in the cytoplasm. Phosphatidylinositol-5-phosphate 3-kinase, encoded by Pik3cd and Pik3r3. MetaNetX MNXR102816.
- ATP + 1-Phosphatidyl-1D-Myo-Inositol 5-Phosphate + 61.2242 prot_A1A4T4 + 18.7182 prot_Q8C5Q7 → ADP + H+ + 1-Phosphatidyl-1D-Myo-Inositol 3,5-Bisphosphate in the cytoplasm. Phosphatidylinositol-5-phosphate 3-kinase, encoded by Pik3r5 and Pik3cg. MetaNetX MNXR102816.
- ATP + 1-Phosphatidyl-1D-Myo-Inositol 5-Phosphate + 191212 prot_D3YY41 + 144995 prot_P26450 → ADP + H+ + 1-Phosphatidyl-1D-Myo-Inositol 3,5-Bisphosphate in the cytoplasm. Phosphatidylinositol-5-phosphate 3-kinase, encoded by Pik3r1 and Pik3ca. MetaNetX MNXR102816.
- ATP + 1-Phosphatidyl-1D-Myo-Inositol 5-Phosphate + 41.8951 prot_B0QZL5 + 29.3042 prot_P26450 → ADP + H+ + 1-Phosphatidyl-1D-Myo-Inositol 3,5-Bisphosphate in the cytoplasm. Phosphatidylinositol-5-phosphate 3-kinase, encoded by Pik3cd and Pik3r1. MetaNetX MNXR102816.
- ATP + 1-Phosphatidyl-1D-Myo-Inositol 5-Phosphate + 16.7417 prot_A0A6I8MWY4 → ADP + H+ + 1-Phosphatidyl-1D-Myo-Inositol 3,5-Bisphosphate in the cytoplasm. Phosphatidylinositol-5-phosphate 3-kinase, encoded by Pik3c2b. MetaNetX MNXR102816.
- ATP + 1-Phosphatidyl-1D-Myo-Inositol 5-Phosphate + 4.13933 prot_Q3UWW7 → ADP + H+ + 1-Phosphatidyl-1D-Myo-Inositol 3,5-Bisphosphate in the cytoplasm. Phosphatidylinositol-5-phosphate 3-kinase, encoded by Pik3c2a. MetaNetX MNXR102816.
- ATP + 1-Phosphatidyl-1D-Myo-Inositol 5-Phosphate + 41.8951 prot_B0QZL5 + 28.5144 prot_O08908 → ADP + H+ + 1-Phosphatidyl-1D-Myo-Inositol 3,5-Bisphosphate in the cytoplasm. Phosphatidylinositol-5-phosphate 3-kinase, encoded by Pik3cd and Pik3r2. MetaNetX MNXR102816.
- ATP + 1-Phosphatidyl-1D-Myo-Inositol 5-Phosphate + 41.8951 prot_B0QZL5 + 29.3042 prot_P26450 → ADP + H+ + 1-Phosphatidyl-1D-Myo-Inositol 3,5-Bisphosphate in the cytoplasm. Phosphatidylinositol-5-phosphate 3-kinase, encoded by Pik3r1 and Pik3cd. MetaNetX MNXR102816.
- ATP + 1-Phosphatidyl-1D-Myo-Inositol 5-Phosphate + 51.3176 prot_O08908 + 23.9039 prot_Q3TNJ8 → ADP + H+ + 1-Phosphatidyl-1D-Myo-Inositol 3,5-Bisphosphate in the cytoplasm. Phosphatidylinositol-5-phosphate 3-kinase, encoded by Pik3r2 and Pik3cb. MetaNetX MNXR102816.
- ATP + 1-Phosphatidyl-1D-Myo-Inositol 5-Phosphate + 23.2005 prot_A0A140T8I9 → ADP + H+ + Phosphatidylinositol 4,5-Bisphosphate in the cytoplasm. Phosphatidylinositol-5-phosphate 4-kinase, encoded by Pi4ka. MetaNetX MNXR102818.
- H2O + Phosphatidylinositol 4,5-Bisphosphate + 3.17182 prot_A0A338P6C7 → 1-Phosphatidyl-1D-Myo-Inositol 4-Phosphate + Orthophosphate in the cytoplasm. Phosphatidylinositol-4,5-bisphosphate 5-phosphatase, encoded by Synj1. MetaNetX MNXR102718.
- ATP + 1-Phosphatidyl-1D-Myo-Inositol 4-Phosphate + 5.06345 prot_O08908 + 2.35858 prot_Q3TNJ8 → ADP + H+ + 1-Phosphatidyl-1D-Myo-Inositol 3,4-Bisphosphate in the cytoplasm. Phosphatidylinositol 4-phosphate 3-kinase, encoded by Pik3r2 and Pik3cb. MetaNetX MNXR102746.
- ATP + 1-Phosphatidyl-1D-Myo-Inositol 4-Phosphate + 1.73331 prot_A1A4T4 + 0.52993 prot_Q8C5Q7 → ADP + H+ + 1-Phosphatidyl-1D-Myo-Inositol 3,4-Bisphosphate in the cytoplasm. Phosphatidylinositol 4-phosphate 3-kinase, encoded by Pik3r5 and Pik3cg. MetaNetX MNXR102746.
- ATP + 1-Phosphatidyl-1D-Myo-Inositol 4-Phosphate + 41.8951 prot_B0QZL5 + 29.3042 prot_P26450 → ADP + H+ + 1-Phosphatidyl-1D-Myo-Inositol 3,4-Bisphosphate in the cytoplasm. Phosphatidylinositol 4-phosphate 3-kinase, encoded by Pik3r1 and Pik3cd. MetaNetX MNXR102746.
- ATP + 1-Phosphatidyl-1D-Myo-Inositol 4-Phosphate + 191212 prot_D3YY41 + 94572.9 prot_Q64143 → ADP + H+ + 1-Phosphatidyl-1D-Myo-Inositol 3,4-Bisphosphate in the cytoplasm. Phosphatidylinositol 4-phosphate 3-kinase, encoded by Pik3ca and Pik3r3. MetaNetX MNXR102746.

Subsystem: Inositol phosphate metabolism